Organism: Saccharomyces cerevisiae S288C
Source: YMDB

## Reactions of these enzymes among the pathway's metabolites
1. PA(12:0/14:1(11Z)) + Hydrogen Ion + Cytidine triphosphate => Pyrophosphate + CDP-DG(12:0/14:1(11Z)); enzyme: Phosphatidate cytidylyltransferase (CDS1), Phosphatidate cytidylyltransferase, mitochondrial (TAM41)
2. CDP-DG(12:0/14:1(11Z)) + Glycerol 3-phosphate => PGP(16:0/16:0) + Hydrogen Ion + Cytidine monophosphate; enzyme: CDP-diacylglycerol--glycerol-3-phosphate 3-phosphatidyltransferase (PGS1)
3. PGP(16:0/16:0) + water => phosphate + PG(16:0/16:0); enzyme: Phosphatidylglycerophosphatase GEP4, mitochondrial (GEP4)
4. PG(16:0/16:0) + CDP-DG(16:1(9Z)/24:1(11Z)) => Cytidine monophosphate + Hydrogen Ion + CL(12:0/14:1(11Z)/16:1(9Z)/24:1(11Z)); enzyme: Cardiolipin synthase (CRD1)
5. CL(12:0/14:1(11Z)/16:1(9Z)/24:1(11Z)) => 1-MLCL(0:0/16:0/16:0/16:0); enzyme: Cld1p (N1P9W4)
6. 2-MLCL(16:0/16:0/16:0/0:0) => CL(12:0/14:1(11Z)/16:1(9Z)/24:1(11Z)); enzyme: Taz1p (N1NWI7)

## Proteins
Probable 1-acyl-sn-glycerol-3-phosphate acyltransferase (SLC1, YDL052C, P33333); Glycerol-3-phosphate O-acyltransferase 1 (GPT1, YBL011W, P32784); Glycerol-3-phosphate O-acyltransferase 2 (GPT2, YKR067W, P36148); Lysophospholipid acyltransferase (ALE1, YOR175C, Q08548); CDP-diacylglycerol--glycerol-3-phosphate 3-phosphatidyltransferase (PGS1, YCL004W, P25578); Phosphatidate cytidylyltransferase (CDS1, YBR029C, P38221); Cardiolipin synthase (CRD1, YDL142C, Q07560); Lipase 5 (TGL5, YOR081C, Q12043); Lipase 4 (TGL4, YKR089C, P36165); Phosphatidylglycerophosphatase GEP4, mitochondrial (GEP4, YHR100C, P38812); Taz1p (N1NWI7); Cld1p (N1P9W4); Mitochondrial distribution and morphology protein 35 (MDM35, YKL053C-A, O60200); Mitochondrial distribution and morphology protein 10 (MDM10, YAL010C, P18409); Maintenance of mitochondrial morphology protein 1 (MMM1, YLL006W, P41800); Mitochondrial distribution and morphology protein 34 (MDM34, YGL219C, P53083); Phosphatidate cytidylyltransferase, mitochondrial (TAM41, YGR046W, P53230); Protein UPS1, mitochondrial (UPS1, YLR193C, Q05776); Lysophosphatidic acid:oleoyl-CoA acyltransferase 1 (LOA1, YPR139C, Q06508); Mitochondrial distribution and morphology protein 12 (MDM12, YOL009C, Q92328)

## Metabolites
Coenzyme A; Glycerol 3-phosphate; Pyrophosphate; LPA(16:0/0:0); Cytidine triphosphate; Palmityl-CoA; Dihydroxyacetone phosphate; Cytidine monophosphate; NADPH; NADP; hexadec-2-enoyl-CoA; palmitoyl-CoA; hydron; water; phosphate; PA(16:0/16:1(9Z)); CL(12:0/14:1(11Z)/16:1(9Z)/24:1(11Z)); 1-MLCL(0:0/16:0/16:0/16:0); 2-MLCL(16:0/16:0/16:0/0:0); CDP-DG(12:0/14:1(11Z)); CDP-DG(16:1(9Z)/24:1(11Z)); PA(12:0/14:1(11Z)); PGP(16:0/16:0); PG(16:0/16:0); Glycerone phosphate

Pathway: Cardiolipin Biosynthesis CL(12:0/14:1(11Z)/16:1(9Z)/24:1(11Z)) (PW006465)